sulfur assimilation in Arabidopsis thaliana
Subsystem of ArabidopsisCoreModel (SysBioInra/RBApy), a genome-scale metabolic model of Arabidopsis thaliana. It holds 4 reactions and 11 genes.

1. ATP sulfurylase, EC 2.7.7.4
   Adenosine triphosphate + Sulfate → Diphosphate, Pyrophosphate + Adenosine 5-phosphosulfate  (chloroplast)
   Genes: 4*(APS1 or APS2 or APS3 or APS4)

2. APS reductase, EC 1.8.4.9
   Adenosine 5-phosphosulfate + 2 Glutathione → H+, proton + Adenosine 5-phosphate + Sulfite + Glutathione disulfide  (chloroplast)
   Genes: APR1 or APR2 or APR3

3. GSSG reductase, EC 1.8.1.7
   H+, proton + Nicotinamide adenine dinucleotide phosphate - reduced + Glutathione disulfide → Nicotinamide adenine dinucleotide phosphate + 2 Glutathione  (chloroplast)
   Genes: 2*(GR)

4. SO3 reductase, EC 1.8.7.1
   7 H+, proton + 3 Reduced ferredoxin + Sulfite → 3 H2O, water + 3 Oxidized ferredoxin + Hydrogen sulfide  (chloroplast)
   Genes: SIR